One subsystem of AGORA2 Salmonella enterica subsp enterica serovar Agona str 68 U 05, a genome-scale metabolic model of Salmonella enterica subsp enterica serovar Agona str 68 U 05, version 2.01: 15 reactions and 23 genes.

reaction | equation | compartment | EC | gene rule | PMID
4-amino-5-hydroxymethyl-2-methylpyrimidine synthetase | 5-amino-1-(5-phospho-D-ribosyl)imidazole + H2O → 4-Amino-5-hydroxymethyl-2-methylpyrimidine + glycolaldehyde + 0.5 O2 + phosphate | cytosol | - | SA68_RS28235 | -
hydroxymethylpyrimidine kinase (ATP) | 4-Amino-5-hydroxymethyl-2-methylpyrimidine + ATP → 4-Amino-2-methyl-5-phosphomethylpyrimidine + ADP + H+ | cytosol | 2.7.1.49 | SA68_RS25215 | -
phosphomethylpyrimidine kinase | 4-Amino-2-methyl-5-phosphomethylpyrimidine + ATP → 2-Methyl-4-amino-5-hydroxymethylpyrimidine diphosphate + ADP | cytosol | 2.7.4.7 | 1265620.3.4068_18.peg | -
thiamine-phosphate diphosphorylase | 2-Methyl-4-amino-5-hydroxymethylpyrimidine diphosphate + 4-Methyl-5-(2-phosphoethyl)-thiazole + H+ → Diphosphate + Thiamin monophosphate | cytosol | 2.5.1.3 | SA68_RS28240 | -
Thiamin Phosphatase | H2O + Thiamin monophosphate → phosphate + Thiamin | cytosol | 3.1.3.1, 3.1.3.100, 3.1.3.2 | WP_000830109.1 | -
thiamine kinase | ATP + Thiamin → ADP + H+ + Thiamin monophosphate | cytosol | 2.7.1.89 | (SA68_RS20815 or WP_001257320.1) or WP_001030540.1 | -
thiamine-phosphate kinase | ATP + Thiamin monophosphate → ADP + Thiamine diphosphate | cytosol | 2.7.4.16 | SA68_RS10315 or WP_000752134.1 | -
Thiamine-phosphate diphosphorylase | 2-Methyl-4-amino-5-hydroxymethylpyrimidine diphosphate + 4-Methyl-5-[2-(phosphonooxy)ethyl]-1,3-thiazole-2-carboxylate + 2 H+ ⇌ CO2 + Diphosphate + Thiamin monophosphate | cytosol | - | 1265620.3.4714_5.peg | -
thiaminase | H2O + Thiamin → 4-Amino-5-hydroxymethyl-2-methylpyrimidine + 4-Methyl-5-(2-hydroxyethyl)-thiazole + H+ | cytosol | 3.5.99.2 | WP_001237059.1 or SA68_RS17995 | -
hydroxyethylthiazole kinase | 4-Methyl-5-(2-hydroxyethyl)-thiazole + ATP → 4-Methyl-5-(2-phosphoethyl)-thiazole + ADP + H+ | cytosol | 2.7.1.50 | SA68_RS25220 or WP_001182167.1 | -
4-amino-2-methyl-5-phosphomethylpyrimidine synthetase | 5-amino-1-(5-phospho-D-ribosyl)imidazole + H2O + NAD+ → 4-Amino-2-methyl-5-phosphomethylpyrimidine + 2 Formate + 3 H+ + NADH | cytosol | - | - | -
4-amino-2-methyl-5-phosphomethylpyrimidine synthetase | 5-amino-1-(5-phospho-D-ribosyl)imidazole + S-Adenosyl-L-methionine → 4-Amino-2-methyl-5-phosphomethylpyrimidine + carbon monoxide + 5-Deoxyadenosine + Formate + 2 H+ + L-methionine | cytosol | - | 1265620.3.4713_16.peg | -
tRNA uracil 4-sulfurtransferase | Adenylyl-[ThiS protein] + S-sulfanylcysteine-[IscS protein] + NADPH ⇌ AMP + HS-[IscS protein] + NADP+ + Thiocarboxy-[ThiS protein] | cytosol | - | 1265620.3.761_21.peg | -
Thiazole synthase | 1-deoxy-D-xylulose 5-phosphate + Iminoglycine + Thiocarboxy-[ThiS protein] ⇌ 2-[(2R,5Z)-2-Carboxy-4-methylthiazol-5(2H)-ylidene]ethyl phosphate + 2 H2O + H+ + [ThiS protein] | cytosol | - | 1265620.3.4717.peg | -
thiazole phosphate synthesis | ATP + L-cysteine + 1-deoxy-D-xylulose 5-phosphate + L-tyrosine → 4-Hydroxy-benzyl alcohol + 4-Methyl-5-(2-phosphoethyl)-thiazole + L-alanine + AMP + CO2 + H2O + H+ + Diphosphate | cytosol | - | SA68_RS28245 and WP_000143862.1 and unknown genes and SA68_RS28255 and (SA68_RS28250 or WP_001166842.1) | -

Subsystem: Thiamine metabolism